# Bacterial chemotaxis - Pseudoalteromonas sp. CuT4-3
KEGG pathway pscu02030
Organism: Pseudoalteromonas sp. CuT4-3 (Prokaryotes > Bacteria > other Gammaproteobacteria > Pseudoalteromonas)
Derived from the reference map by orthology, which does not show that the pathway is active here.
Only part of this genome's gene assignments is listed here.
Class: Cellular Processes > Cell motility

Genes:
fliM (VOI46_12000): flagellar motor switch protein FliM [K02416]
